Model Exported from COBRA Toolbox (CarolinSchulte/bacteroid-metabolism), a genome-scale metabolic model of an organism or community that the file does not name: subsystems with one or two reactions

Alanine metabolism
- NADH + NH3 + Pyruvate + H+ -> H2O + NAD + L-Alanine in the cytosol_0. L-alanine dehydrogenase (EC 1.4.1.1), encoded by RL_RS10215. AldA detected in bacteroid proteome

Lipid metabolism - glycerolipids
- NADP + Glycerol-3-phosphate <-> NADPH + H+ + Glycerone-phosphate in the cytosol_0. glycerol-3-phosphate dehydrogenase (NADP) (EC 1.1.1.261), encoded by RL_RS23155. gpsA essential for bacteroids according to Wheatley et al. 2020
- H2O + ATP + 2 Glycerol-3-phosphate + hexadecanoyl-acp + palmitoleoyl-ACP -> Phosphate + PPi + AMP + H+ + 2 ACP + Phosphatidylglycerol-1-palmitoleoyl-2-palmitic in the cytosol_0. glycerolipid synthesis (lumped reaction), encoded by RL_RS08490 and RL_RS09035 and RL_RS22345 and RL_RS11530 and RL_RS08220 and unknown gene. Insertions in RL_RS08490 and RL_RS11530 cause growth defects on minimal media according to Wheatley et al. 2017; insertions in RL_RS09035 and RL_RS22345 detrimental for bacteroids according to Wheatley et al. 2020; glycerolipids synthesized by bacteroids according to Terpolilli et al. 2016

myo-inositol catabolism
- ATP + 2 NAD + CoA + L-Inositol -> 2 NADH + ADP + CO2 + Acetyl-CoA + 3 H+ + Glycerone-phosphate in the cytosol_0. myo-inositol catabolism (lumped reaction), encoded by RL_RS18660 and RL_RS07755 and RL_RS07760 and RL_RS07750 and RL_RS07765 and unknown gene and RL_RS04070. All proteins detected in bacteroid proteome; insertions in iolA detrimental for bacteroids according to Wheatley et al. 2020, however, this may be due to a competitive disadvantage according to Fry et al. 2001

Nitrogen fixation
- NADP + H+ + 2 Reducedferredoxin <-> NADPH + 2 Oxidizedferredoxin in the cytosol_0. Ferredoxin:NADP+ oxidoreductase (EC 1.18.1.2), encoded by RL_RS12225 and unknown gene.
- 16 H2O + 16 ATP + N2 + 8 Reducedferredoxin -> 16 ADP + 16 Phosphate + 2 NH3 + 6 H+ + 8 Oxidizedferredoxin + H2 in the cytosol_0. nitrogenase (EC 1.18.6.1), encoded by RL_RS28180 and RL_RS28175 and RL_RS28185 and RL_RS28365 and RL_RS28370 and RL_RS28375 and RL_RS28380 and RL_RS28355 and RL_RS28165 and RL_RS28170 and RL_RS23775 and RL_RS13295 and RL_RS13290 and RL_RS13310 and RL_RS13040. All proteins either increased in abundance in bacteroid proteome, or genes strongly up-regulated, or both; genes also identified as essential for bacteroids according to Wheatley et al. 2020

Pyrimidine metabolism
- H2O + 2 ATP + L-Glutamine + H2CO3 -> 2 ADP + Phosphate + L-Glutamate + 2 H+ + Carbamoylphosphate in the cytosol_0. carbamoyl phosphate synthase (EC 6.3.5.5), encoded by RL_RS17615 and RL_RS17575. CarB and CarA detected in bacteroid proteome; both genes essential for growth on minimal media according to Wheatley et al. 2017

Lipid metabolism - unsaturated fatty acids
- (2E)-Decenoyl-[acp] <-> cis-3-Decenoyl-[acyl-carrier protein] in the cytosol_0. trans-Dec-2-enoyl-ACP isomerase (EC 5.3.3.14), encoded by RL_RS00625. FabA detected in bacteroid proteome; insertions cause growth defects on minimal media according to Wheatley et al. (2017)
- 3 NADH + 3 NADPH + 9 H+ + 3 Malonyl-acyl-carrierprotein- + cis-3-Decenoyl-[acyl-carrier protein] -> 3 H2O + 3 NAD + 3 NADP + 3 CO2 + 3 ACP + palmitoleoyl-ACP in the cytosol_0. unsaturated fatty acid synthesis (lumped reaction), encoded by RL_RS00630 and RL_RS08080 and RL_RS14540 and RL_RS11550 and RL_RS00635 and RL_RS05255 and RL_RS14530 and RL_RS14535 and RL_RS08090. FabB, FabF1, FabF2, FabG1, FabI1, FabI2 detected in bacteroid proteome; fabZ gene 3-fold up-regulated; insertions in all genes cause growth defects on minimal media according to Wheatley et al. 2017